One subsystem of SRR9222463.asm1 (Gibbons-Lab/2021_microbiome_course_data), a genome-scale metabolic model of an organism or community that the file does not name: 7 reactions and 5 genes.
The model file names no subsystems; reactions are grouped by the subsystem or pathway that their identifiers have in BiGG, VMH, KEGG or MetaCyc, so a group may be only a fragment of its pathway.

1. Glycerate kinase
   ATP + (R)-Glycerate → 3-Phospho-D-glycerate + ADP + H+  (cytosol)
   Genes: k79_177_94

2. Glycerophosphodiester phosphodiesterase (Glycerophosphocholine)
   Sn-Glycero-3-phosphocholine + H2O → Choline + Glycerol 3-phosphate + H+  (extracellular space)
   Genes: k79_130_17 or k79_76_21

3. Glycerophosphodiester phosphodiesterase (Glycerophosphoethanolamine)
   Glycerophosphoglycerol + H2O → Glycerol 3-phosphate + Glycerol + H+  (extracellular space)
   Genes: k79_130_17 or k79_76_21

4. Glycerophosphodiester phosphodiesterase (Glycerophosphoserine)
   Glycerophosphoserine + H2O → Glycerol 3-phosphate + H+ + L-Serine  (extracellular space)
   Genes: k79_130_17 or k79_76_21

5. Glycerophosphodiester phosphodiesterase (Glycerophosphoglycerol)
   Glycerophosphoglycerol [extracellular space] + H2O [cytosol] → Glycerol 3-phosphate [cytosol] + Glycerol [cytosol] + H+ [cytosol]
   Genes: k79_130_17 or k79_76_21

6. Glycerol kinase (reversible)
   ATP + Glycerol → ADP + Glycerol 3-phosphate + H+  (cytosol)
   Genes: k79_15_42

7. NAD diphosphatase, peroxisomal
   H2O + Nicotinamide adenine dinucleotide ⇌ AMP + NMN + 2 H+  (cytosol)
   Genes: k79_62_9

Subsystem: Lipid Metabolism